Pseudomonas_mandelii (AuReMe/HoloInteract): PWY1ZNC-1
Organism: Pseudomonas mandelii
4 reactions and 7 genes.

reaction | equation | compartment | EC | gene rule | PMID
SULFATE-ADENYLYLTRANS-RXN: sulfate adenylyltransferase subunit CysD | ATP + H+ + sulfate <=> adenosine 5'-phosphosulfate + diphosphate | cytosol | - | (K3369_RS05425) or (K3369_RS05415) | -
ADENYLYLSULFKIN-RXN: adenylyl-sulfate kinase | adenosine 5'-phosphosulfate + ATP => H+ + 3'-phosphoadenylyl-sulfate + ADP | cytosol | - | (K3369_RS01735) or (K3369_RS03360) | -
1.8.4.8-RXN: phosphoadenylyl-sulfate reductase | 3'-phosphoadenylyl-sulfate + a reduced thioredoxin => adenosine 3',5'-bisphosphate + sulfite + an oxidized thioredoxin + 2 H+ | cytosol | - | K3369_RS21920 | -
SULFITE-REDUCTASE-FERREDOXIN-RXN: nitrite/sulfite reductase | sulfite + 6 a reduced ferredoxin [iron-sulfur] cluster + 8 H+ => hydrogen sulfide + 6 an oxidized ferredoxin [iron-sulfur] cluster + 3 H2O | cytosol | - | (K3369_RS17095) or (K3369_RS14310) | -